Organism: Bos taurus
Category: Metabolite Pathway / Metabolic
Propagated by homology from SMP0024353

Summary:
A triglyceride (TG, triacylglycerol, TAG, or triacylglyceride) is an ester derived from glycerol and three fatty acids. Triglycerides are the main constituents of body fat in humans and other animals, as well as vegetable fat. They are also present in the blood to enable the bidirectional transference of adipose fat and blood glucose from the liver, and are a major component of human skin oils. (Wikipedia) De novo biosynthesis of triglycerides is also known as the phosphatidic acid pathway, and it is mainly associated with the liver and adipose tissue. All membrane-localized enzymes are coloured dark green in the image. First, dihydroxyacetone phosphate (or glycerone phosphate) from glycolysis is used by the cytosolic enzyme glycerol-3-phosphate dehydrogenase [NAD(+)] to synthesize sn-glycerol 3-phosphate. Second, the mitochondrial outer membrane enzyme glycerol-3-phosphate acyltransferase esterifies an acyl-group to the sn-1 position of sn-glycerol 3-phosphate to form 1-acyl-sn-glycerol 3-phosphate (lysophosphatidic acid or LPA). The next three steps are localized to the endoplasmic reticulum membrane. The enzyme 1-acyl-sn-glycerol-3-phosphate acyltransferase converts LPA into phosphatidic acid (1,2-diacyl-sn-glycerol 3-phosphate) by esterifying an acyl-group to the sn-2 position of the glycerol backbone. Next, magnesium-dependent phosphatidate phosphatase catalyzes the conversion of phosphatidic acid into diacylglycerol. Last, the enzyme diacylglycerol O-acyltransferase synthesizes triacylglycerol from diacylglycerol and a fatty acyl-CoA.

Proteins:
Glycerol-3-phosphate dehydrogenase [NAD(+)], cytoplasmic (GPD1, Q5EA88)

Metabolites:
Coenzyme A; DG(18:2(9Z,12Z)/18:3(9Z,12Z,15Z)/0:0); Dihydroxyacetone phosphate; Glycerol 3-phosphate; Hydrogen Ion; Linoleoyl-CoA; LysoPA(18:2(9Z,12Z)/0:0); NAD; NADH; PA(18:2(9Z,12Z)/18:3(9Z,12Z,15Z)); Phosphate; TG(18:2(9Z,12Z)/18:3(9Z,12Z,15Z)/18:3(6Z,9Z,12Z)); Water; α-Linolenoyl-CoA; γ-Linolenoyl-CoA

Reactions among these elements:
1. Dihydroxyacetone phosphate + NADH => Glycerol 3-phosphate + NAD; catalyst: Glycerol-3-phosphate dehydrogenase [NAD(+)], cytoplasmic (GPD1)
2. Linoleoyl-CoA + Glycerol 3-phosphate => Coenzyme A + LysoPA(18:2(9Z,12Z)/0:0); catalyst: Glycerol-3-phosphate acyltransferase (GNPAT), glycerol-3-phosphate acyltransferase
3. LysoPA(18:2(9Z,12Z)/0:0) + α-Linolenoyl-CoA => Coenzyme A + PA(18:2(9Z,12Z)/18:3(9Z,12Z,15Z)); catalyst: 1-Acyl-sn-glycerol-3-phosphate acyltransferase (AGPAT1)
4. PA(18:2(9Z,12Z)/18:3(9Z,12Z,15Z)) + Water => DG(18:2(9Z,12Z)/18:3(9Z,12Z,15Z)/0:0) + Phosphate; catalyst: Phosphatidate phosphatase
5. DG(18:2(9Z,12Z)/18:3(9Z,12Z,15Z)/0:0) + γ-Linolenoyl-CoA => TG(18:2(9Z,12Z)/18:3(9Z,12Z,15Z)/18:3(6Z,9Z,12Z)) + Coenzyme A; catalyst: Diacylglycerol O-acyltransferase

References:
PMID 16305752, PMID 16276094, PMID 11860120, PMID 19393038, PMID 11827942, PMID 12077321

Pathway: De Novo Triacylglycerol Biosynthesis TG(18:2(9Z,12Z)/18:3(9Z,12Z,15Z)/18:3(6Z,9Z,12Z)) (SMP0156788)